KBase model GCF_000577895.1: Fatty acid biosynthesis
Organism: Clostridium bornimense
20 reactions and 11 genes.
The model file names no subsystems; reactions are grouped by the subsystem or pathway that their identifiers have in BiGG, VMH, KEGG or MetaCyc, so a group may be only a fragment of its pathway.

- ATP + H2CO3 + Holo-[carboxylase] <-> ADP + Phosphate + H+ + Carboxybiotin-carboxyl-carrier protein in the cytosol. biotin-carboxyl-carrier-protein:carbon-dioxide ligase (ADP-forming) (EC 6.3.4.14), encoded by CM240_RS13070 and CM240_RS13080 and CM240_RS13055.
- CoA + H+ + hexadecanoyl-acp <-> Palmitoyl-CoA + ACP in the cytosol. [Acyl-carrier-protein] acetyltransferase, encoded by CM240_RS13095.
- H+ + Malonyl-CoA + ACP <-> CoA + Malonyl-acyl-carrierprotein- in the cytosol. Malonyl-CoA:[acyl-carrier-protein] S-malonyltransferase (EC 2.3.1.39, 2.3.1.85, 2.3.1.86), encoded by CM240_RS13095.
- Butyryl-ACP + Malonyl-acyl-carrierprotein- -> CO2 + 3-Oxohexanoyl-[acp] + ACP in the cytosol. butyryl-[acyl-carrier protein]:malonyl-[acyl-carrier-protein] C-acyltransferase (decarboxylating) (EC 2.3.1.179, 2.3.1.180, 2.3.1.41), encoded by CM240_RS13105 and CM240_RS13085.
- NADP + D-3-Hydroxyhexanoyl-[acp] <-> NADPH + 3-Oxohexanoyl-[acp] in the cytosol. (3R)-3-Hydroxyhexanoyl-[acyl-carrier-protein]:NADP+ oxidoreductase (EC 1.1.1.100, 2.3.1.85, 2.3.1.86), encoded by CM240_RS13090 and CM240_RS02330 and CM240_RS05795.
- Acetyl-CoA + ACP <-> CoA + Acetyl-ACP in the cytosol. acetyl-CoA:[acyl-carrier-protein] S-acetyltransferase (EC 2.3.1.179, 2.3.1.180, 2.3.1.38), encoded by CM240_RS13105 and CM240_RS13085.
- Malonyl-acyl-carrierprotein- + Acetyl-ACP -> CO2 + Acetoacetyl-ACP + ACP in the cytosol. Acyl-[acyl-carrier-protein]:malonyl-[acyl-carrier-protein] C-acyltransferase (decarboxylating) (EC 2.3.1.179, 2.3.1.180, 2.3.1.41), encoded by CM240_RS13105 and CM240_RS13085.
- NADP + (R)-3-Hydroxybutanoyl-[acyl-carrier protein] <-> NADPH + Acetoacetyl-ACP in the cytosol. (3R)-3-Hydroxybutanoyl-[acyl-carrier protein]:NADP+ oxidoreductase (EC 1.1.1.100, 2.3.1.85, 2.3.1.86), encoded by CM240_RS13090 and CM240_RS02330 and CM240_RS05795.
- H+ + Hexanoyl-ACP + Malonyl-acyl-carrierprotein- -> CO2 + 3-oxooctanoyl-acp + ACP in the cytosol. hexanoyl-[acyl-carrier protein]:malonyl-[acyl-carrier-protein] C-acyltransferase (decarboxylating) (EC 2.3.1.179, 2.3.1.180, 2.3.1.41), encoded by CM240_RS13105 and CM240_RS13085.
- NADP + (R)-3-Hydroxyoctanoyl-[acyl-carrier protein] <-> NADPH + H+ + 3-oxooctanoyl-acp in the cytosol. (3R)-3-Hydroxyoctanoyl-[acyl-carrier-protein]:NADP+ oxidoreductase (EC 1.1.1.100, 2.3.1.85, 2.3.1.86), encoded by CM240_RS13090 and CM240_RS02330 and CM240_RS05795.
- Decanoyl-ACP + Malonyl-acyl-carrierprotein- -> CO2 + 3-oxododecanoyl-acp + ACP in the cytosol. Decanoyl-[acyl-carrier protein]:malonyl-[acyl-carrier-protein] C-acyltransferase (decarboxylating) (EC 2.3.1.179, 2.3.1.180, 2.3.1.41), encoded by CM240_RS13105 and CM240_RS13085.
- NADP + D-3-Hydroxydodecanoyl-[acp] <-> NADPH + 3-oxododecanoyl-acp in the cytosol. (3R)-3-Hydroxydodecanoyl-[acyl-carrier-protein]:NADP+ oxidoreductase (EC 1.1.1.100, 2.3.1.85, 2.3.1.86), encoded by CM240_RS13090 and CM240_RS02330 and CM240_RS05795.
- Dodecanoyl-ACP + Malonyl-acyl-carrierprotein- -> CO2 + 3-oxotetradecanoyl-acp + ACP in the cytosol. dodecanoyl-[acyl-carrier-protein]:malonyl-[acyl-carrier-protein] C-acyltransferase (decarboxylating) (EC 2.3.1.179, 2.3.1.180, 2.3.1.41), encoded by CM240_RS13105 and CM240_RS13085.
- NADP + HMA <-> NADPH + 3-oxotetradecanoyl-acp in the cytosol. (3R)-3-Hydroxytetradecanoyl-[acyl-carrier-protein]:NADP+ oxidoreductase (EC 1.1.1.100, 2.3.1.85, 2.3.1.86), encoded by CM240_RS13090 and CM240_RS02330 and CM240_RS05795.
- Myristoyl-ACP + Malonyl-acyl-carrierprotein- -> CO2 + 3-oxohexadecanoyl-acp + ACP in the cytosol. Tetradecanoyl-[acyl-carrier protein]:malonyl-[acyl-carrier-protein] C-acyltransferase (decarboxylating) (EC 2.3.1.179, 2.3.1.180, 2.3.1.41), encoded by CM240_RS13105 and CM240_RS13085.
- NADP + R-3-hydroxypalmitoyl-acyl-carrierprotein- <-> NADPH + 3-oxohexadecanoyl-acp in the cytosol. (3R)-3-Hydroxypalmitoyl-[acyl-carrier-protein]:NADP+ oxidoreductase (EC 1.1.1.100, 2.3.1.85, 2.3.1.86), encoded by CM240_RS13090 and CM240_RS02330 and CM240_RS05795.
- Octanoyl-ACP + Malonyl-acyl-carrierprotein- -> CO2 + 3-oxodecanoyl-acp + ACP in the cytosol. Octanoyl-[acyl-carrier protein]:malonyl-[acyl-carrier-protein] C-acyltransferase (decarboxylating) (EC 2.3.1.179, 2.3.1.180, 2.3.1.41), encoded by CM240_RS13105 and CM240_RS13085.
- NADP + (R)-3-Hydroxydecanoyl-[acyl-carrier protein] <-> NADPH + H+ + 3-oxodecanoyl-acp in the cytosol. (3R)-3-Hydroxydecanoyl-[acyl-carrier-protein]:NADP+ oxidoreductase (EC 1.1.1.100, 2.3.1.85, 2.3.1.86), encoded by CM240_RS13090 and CM240_RS02330 and CM240_RS05795.
- ATP + CoA + hexadecenoate -> PPi + AMP + Hexadecenoyl-CoA in the cytosol. fatty-acid--CoA ligase (hexadecenoate), peroxisomal, encoded by CM240_RS11135 and CM240_RS05080.
- ATP + CoA + Palmitate -> PPi + AMP + H+ + Palmitoyl-CoA in the cytosol. Palmitate:CoA ligase (AMP-forming) (EC 6.2.1.3), encoded by CM240_RS11135 and CM240_RS05080.

Genes: CM240_RS13105, CM240_RS13085, CM240_RS13070, CM240_RS13080, CM240_RS13055, CM240_RS13095, CM240_RS13090, CM240_RS02330, CM240_RS05795, CM240_RS11135, CM240_RS05080